One subsystem of Model Exported from COBRA Toolbox (emilpaulitz/PCM), a genome-scale metabolic model of an organism or community that the file does not name: 7 reactions and 68 genes.

- H2O, water + Adenosine 5-triphosphate -> Adenosine 5-diphosphate + Orthophosphate + H+, proton in the chloroplast. ATP phosphohydrolase (EC 3.6.1.5, 3.6.1.8, 3.6.1.15, 3.6.1.-, 7.1.2.2), encoded by lcl_JACEGQ020000007.1_prot_KAH8503198.1_1018 and (lcl_JACEGQ020000005.1_prot_KAH8508240.1_1187 or lcl_JACEGQ020000005.1_prot_KAH8508241.1_1188 or lcl_JACEGQ020000005.1_prot_KAH8508242.1_1189 or lcl_JACEGQ020000007.1_prot_KAH8503197.1_1017 or lcl_JACEGQ020000007.1_prot_KAH8503198.1_1018).
- Adenosine 5-diphosphate [chloroplast] + Orthophosphate [chloroplast] + 4 H+, proton [thylakoidLumen] <-> H2O, water [chloroplast] + Adenosine 5-triphosphate [chloroplast] + 3 H+, proton [chloroplast]. ATPase_h (EC 3.6.3.14), encoded by lcl_NC_040929.1_prot_YP_009555882.1_6 and lcl_NC_040929.1_prot_YP_009555883.1_7 and lcl_NC_040929.1_prot_YP_009555884.1_8 and lcl_NC_040929.1_prot_YP_009555885.1_9 and lcl_NC_040929.1_prot_YP_009555903.1_27 and lcl_NC_040929.1_prot_YP_009555904.1_28. KEGG R00086.
- 2 H2O, water [chloroplast] + 4 H+, proton [chloroplast] + 4 Photon [chloroplast] + 2 Plastoquinone-9 [chloroplast] -> O2, oxygen [chloroplast] + 2 Plastoquinol-9 [chloroplast] + 4 H+, proton [thylakoidLumen]. photosystem II (EC 1.10.3.9), encoded by (lcl_NC_040929.1_prot_YP_009555878.1_2 and lcl_NC_040929.1_prot_YP_009555880.1_4 and lcl_NC_040929.1_prot_YP_009555881.1_5 and lcl_NC_040929.1_prot_YP_009555891.1_15 and lcl_NC_040929.1_prot_YP_009555892.1_16 and lcl_NC_040929.1_prot_YP_009555893.1_17 and lcl_NC_040929.1_prot_YP_009555894.1_18 and lcl_NC_040929.1_prot_YP_009555911.1_35 and lcl_NC_040929.1_prot_YP_009555912.1_36 and lcl_NC_040929.1_prot_YP_009555913.1_37 and lcl_NC_040929.1_prot_YP_009555914.1_38 and lcl_NC_040929.1_prot_YP_009555923.1_47 and lcl_NC_040929.1_prot_YP_009555924.1_48 and lcl_NC_040929.1_prot_YP_009555925.1_49 and lcl_NC_040929.1_prot_YP_009555926.1_50 and At1g06680 and At1g44575 and At1g67740 and At1g79040 and At2g06520 and At2g30570 and At3g21055 and lcl_JACEGQ020000005.1_prot_KAH8508431.1_1378 and At4g05180) or (lcl_NC_040929.1_prot_YP_009555878.1_2 and lcl_NC_040929.1_prot_YP_009555880.1_4 and lcl_NC_040929.1_prot_YP_009555881.1_5 and lcl_NC_040929.1_prot_YP_009555891.1_15 and lcl_NC_040929.1_prot_YP_009555892.1_16 and lcl_NC_040929.1_prot_YP_009555893.1_17 and lcl_NC_040929.1_prot_YP_009555894.1_18 and lcl_NC_040929.1_prot_YP_009555911.1_35 and lcl_NC_040929.1_prot_YP_009555912.1_36 and lcl_NC_040929.1_prot_YP_009555913.1_37 and lcl_NC_040929.1_prot_YP_009555914.1_38 and lcl_NC_040929.1_prot_YP_009555923.1_47 and lcl_NC_040929.1_prot_YP_009555924.1_48 and lcl_NC_040929.1_prot_YP_009555925.1_49 and lcl_NC_040929.1_prot_YP_009555926.1_50 and At1g06680 and At1g44575 and At1g67740 and At1g79040 and At2g06520 and At2g30570 and At3g21055 and lcl_JACEGQ020000005.1_prot_KAH8508431.1_1378 and At4g21280) or (lcl_NC_040929.1_prot_YP_009555878.1_2 and lcl_NC_040929.1_prot_YP_009555880.1_4 and lcl_NC_040929.1_prot_YP_009555881.1_5 and lcl_NC_040929.1_prot_YP_009555891.1_15 and lcl_NC_040929.1_prot_YP_009555892.1_16 and lcl_NC_040929.1_prot_YP_009555893.1_17 and lcl_NC_040929.1_prot_YP_009555894.1_18 and lcl_NC_040929.1_prot_YP_009555911.1_35 and lcl_NC_040929.1_prot_YP_009555912.1_36 and lcl_NC_040929.1_prot_YP_009555913.1_37 and lcl_NC_040929.1_prot_YP_009555914.1_38 and lcl_NC_040929.1_prot_YP_009555923.1_47 and lcl_NC_040929.1_prot_YP_009555924.1_48 and lcl_NC_040929.1_prot_YP_009555925.1_49 and lcl_NC_040929.1_prot_YP_009555926.1_50 and At1g06680 and At1g44575 and At1g67740 and At1g79040 and At2g06520 and At2g30570 and At3g21055 and At4g05180 and lcl_JACEGQ020000005.1_prot_KAH8508431.1_1378) or (lcl_NC_040929.1_prot_YP_009555878.1_2 and lcl_NC_040929.1_prot_YP_009555880.1_4 and lcl_NC_040929.1_prot_YP_009555881.1_5 and lcl_NC_040929.1_prot_YP_009555891.1_15 and lcl_NC_040929.1_prot_YP_009555892.1_16 and lcl_NC_040929.1_prot_YP_009555893.1_17 and lcl_NC_040929.1_prot_YP_009555894.1_18 and lcl_NC_040929.1_prot_YP_009555911.1_35 and lcl_NC_040929.1_prot_YP_009555912.1_36 and lcl_NC_040929.1_prot_YP_009555913.1_37 and lcl_NC_040929.1_prot_YP_009555914.1_38 and lcl_NC_040929.1_prot_YP_009555923.1_47 and lcl_NC_040929.1_prot_YP_009555924.1_48 and lcl_NC_040929.1_prot_YP_009555925.1_49 and lcl_NC_040929.1_prot_YP_009555926.1_50 and At1g06680 and At1g44575 and At1g67740 and At1g79040 and At2g06520 and At2g30570 and At3g21055 and At4g21280 and lcl_JACEGQ020000005.1_prot_KAH8508431.1_1378). KEGG R09503.
- 2 H+, proton [chloroplast] + 2 Oxidized plastocyanin [chloroplast] + Plastoquinol-9 [chloroplast] -> 2 Reduced plastocyanin [chloroplast] + Plastoquinone-9 [chloroplast] + 4 H+, proton [thylakoidLumen]. Plastoquinol:oxidized-plastocyanin oxidoreductase (EC 7.1.1.6), no gene assigned.
- Oxidized ferredoxin + Photon + Reduced plastocyanin -> Reduced ferredoxin + Oxidized plastocyanin in the chloroplast. photosystem I (EC 1.97.1.12), encoded by (lcl_NC_040929.1_prot_YP_009555896.1_20 and lcl_NC_040929.1_prot_YP_009555897.1_21 and lcl_NC_040929.1_prot_YP_009555907.1_31 and lcl_NC_040929.1_prot_YP_009555917.1_41 and lcl_NC_040929.1_prot_YP_009555948.1_72 and (lcl_JACEGQ020000008.1_prot_KAH8500355.1_775 or lcl_JACEGQ020000008.1_prot_KAH8500735.1_1155 or lcl_JACEGQ020000010.1_prot_KAH8495795.1_887) and At1g08380 and (lcl_JACEGQ020000006.1_prot_KAH8504202.1_267 or lcl_JACEGQ020000006.1_prot_KAH8504203.1_268 or lcl_JACEGQ020000018.1_prot_KAH8482753.1_1401) and At1g31330 and lcl_JACEGQ020000003.1_prot_KAH8514366.1_2051 and At1g55670 and At2g20260 and At2g46820 and lcl_JACEGQ020000014.1_prot_KAH8489761.1_1980 and At5g64040) or (lcl_NC_040929.1_prot_YP_009555896.1_20 and lcl_NC_040929.1_prot_YP_009555897.1_21 and lcl_NC_040929.1_prot_YP_009555907.1_31 and lcl_NC_040929.1_prot_YP_009555917.1_41 and lcl_NC_040929.1_prot_YP_009555948.1_72 and (lcl_JACEGQ020000008.1_prot_KAH8500355.1_775 or lcl_JACEGQ020000008.1_prot_KAH8500735.1_1155 or lcl_JACEGQ020000010.1_prot_KAH8495795.1_887) and At1g08380 and (lcl_JACEGQ020000006.1_prot_KAH8504202.1_267 or lcl_JACEGQ020000006.1_prot_KAH8504203.1_268 or lcl_JACEGQ020000018.1_prot_KAH8482753.1_1401) and At1g31330 and At1g55670 and At2g20260 and At2g46820 and lcl_JACEGQ020000003.1_prot_KAH8514366.1_2051 and lcl_JACEGQ020000014.1_prot_KAH8489761.1_1980 and At5g64040) or (lcl_NC_040929.1_prot_YP_009555896.1_20 and lcl_NC_040929.1_prot_YP_009555897.1_21 and lcl_NC_040929.1_prot_YP_009555907.1_31 and lcl_NC_040929.1_prot_YP_009555917.1_41 and lcl_NC_040929.1_prot_YP_009555948.1_72 and (lcl_JACEGQ020000008.1_prot_KAH8500355.1_775 or lcl_JACEGQ020000008.1_prot_KAH8500735.1_1155 or lcl_JACEGQ020000010.1_prot_KAH8495795.1_887) and At1g08380 and (lcl_JACEGQ020000006.1_prot_KAH8504202.1_267 or lcl_JACEGQ020000006.1_prot_KAH8504203.1_268 or lcl_JACEGQ020000018.1_prot_KAH8482753.1_1401) and At1g31330 and lcl_JACEGQ020000003.1_prot_KAH8514366.1_2051 and At1g55670 and At2g46820 and lcl_JACEGQ020000014.1_prot_KAH8489761.1_1980 and At4g28750 and At5g64040) or (lcl_NC_040929.1_prot_YP_009555896.1_20 and lcl_NC_040929.1_prot_YP_009555897.1_21 and lcl_NC_040929.1_prot_YP_009555907.1_31 and lcl_NC_040929.1_prot_YP_009555917.1_41 and lcl_NC_040929.1_prot_YP_009555948.1_72 and At1g08380 and (lcl_JACEGQ020000006.1_prot_KAH8504202.1_267 or lcl_JACEGQ020000006.1_prot_KAH8504203.1_268 or lcl_JACEGQ020000018.1_prot_KAH8482753.1_1401) and At1g31330 and lcl_JACEGQ020000003.1_prot_KAH8514366.1_2051 and At1g55670 and At2g20260 and At2g46820 and (lcl_JACEGQ020000008.1_prot_KAH8500355.1_775 or lcl_JACEGQ020000008.1_prot_KAH8500735.1_1155 or lcl_JACEGQ020000010.1_prot_KAH8495795.1_887) and lcl_JACEGQ020000014.1_prot_KAH8489761.1_1980 and At5g64040) or (lcl_NC_040929.1_prot_YP_009555896.1_20 and lcl_NC_040929.1_prot_YP_009555897.1_21 and lcl_NC_040929.1_prot_YP_009555907.1_31 and lcl_NC_040929.1_prot_YP_009555917.1_41 and lcl_NC_040929.1_prot_YP_009555948.1_72 and (lcl_JACEGQ020000008.1_prot_KAH8500355.1_775 or lcl_JACEGQ020000008.1_prot_KAH8500735.1_1155 or lcl_JACEGQ020000010.1_prot_KAH8495795.1_887) and At1g08380 and (lcl_JACEGQ020000006.1_prot_KAH8504202.1_267 or lcl_JACEGQ020000006.1_prot_KAH8504203.1_268 or lcl_JACEGQ020000018.1_prot_KAH8482753.1_1401) and At1g31330 and At1g55670 and At2g46820 and lcl_JACEGQ020000003.1_prot_KAH8514366.1_2051 and lcl_JACEGQ020000014.1_prot_KAH8489761.1_1980 and At4g28750 and At5g64040) or (lcl_NC_040929.1_prot_YP_009555896.1_20 and lcl_NC_040929.1_prot_YP_009555897.1_21 and lcl_NC_040929.1_prot_YP_009555907.1_31 and lcl_NC_040929.1_prot_YP_009555917.1_41 and lcl_NC_040929.1_prot_YP_009555948.1_72 and At1g08380 and (lcl_JACEGQ020000006.1_prot_KAH8504202.1_267 or lcl_JACEGQ020000006.1_prot_KAH8504203.1_268 or lcl_JACEGQ020000018.1_prot_KAH8482753.1_1401) and At1g31330 and At1g55670 and At2g20260 and At2g46820 and lcl_JACEGQ020000003.1_prot_KAH8514366.1_2051 and (lcl_JACEGQ020000008.1_prot_KAH8500355.1_775 or lcl_JACEGQ020000008.1_prot_KAH8500735.1_1155 or lcl_JACEGQ020000010.1_prot_KAH8495795.1_887) and lcl_JACEGQ020000014.1_prot_KAH8489761.1_1980 and At5g64040) or (lcl_NC_040929.1_prot_YP_009555896.1_20 and lcl_NC_040929.1_prot_YP_009555897.1_21 and lcl_NC_040929.1_prot_YP_009555907.1_31 and lcl_NC_040929.1_prot_YP_009555917.1_41 and lcl_NC_040929.1_prot_YP_009555948.1_72 and At1g08380 and (lcl_JACEGQ020000006.1_prot_KAH8504202.1_267 or lcl_JACEGQ020000006.1_prot_KAH8504203.1_268 or lcl_JACEGQ020000018.1_prot_KAH8482753.1_1401) and At1g31330 and lcl_JACEGQ020000003.1_prot_KAH8514366.1_2051 and At1g55670 and At2g46820 and (lcl_JACEGQ020000008.1_prot_KAH8500355.1_775 or lcl_JACEGQ020000008.1_prot_KAH8500735.1_1155 or lcl_JACEGQ020000010.1_prot_KAH8495795.1_887) and lcl_JACEGQ020000014.1_prot_KAH8489761.1_1980 and At4g28750 and At5g64040) or (lcl_NC_040929.1_prot_YP_009555896.1_20 and lcl_NC_040929.1_prot_YP_009555897.1_21 and lcl_NC_040929.1_prot_YP_009555907.1_31 and lcl_NC_040929.1_prot_YP_009555917.1_41 and lcl_NC_040929.1_prot_YP_009555948.1_72 and At1g08380 and (lcl_JACEGQ020000006.1_prot_KAH8504202.1_267 or lcl_JACEGQ020000006.1_prot_KAH8504203.1_268 or lcl_JACEGQ020000018.1_prot_KAH8482753.1_1401) and At1g31330 and At1g55670 and At2g46820 and lcl_JACEGQ020000003.1_prot_KAH8514366.1_2051 and (lcl_JACEGQ020000008.1_prot_KAH8500355.1_775 or lcl_JACEGQ020000008.1_prot_KAH8500735.1_1155 or lcl_JACEGQ020000010.1_prot_KAH8495795.1_887) and lcl_JACEGQ020000014.1_prot_KAH8489761.1_1980 and At4g28750 and At5g64040). KEGG R09542.
- Nicotinamide adenine dinucleotide phosphate + H+, proton + 2 Reduced ferredoxin <-> Nicotinamide adenine dinucleotide phosphate - reduced + 2 Oxidized ferredoxin in the chloroplast. Ferredoxin:NADP+ oxidoreductase (EC 1.18.1.2), encoded by lcl_JACEGQ020000007.1_prot_KAH8503198.1_1018 and (lcl_JACEGQ020000005.1_prot_KAH8508240.1_1187 or lcl_JACEGQ020000005.1_prot_KAH8508241.1_1188 or lcl_JACEGQ020000005.1_prot_KAH8508242.1_1189 or lcl_JACEGQ020000007.1_prot_KAH8503197.1_1017 or lcl_JACEGQ020000007.1_prot_KAH8503198.1_1018).
- 6 H+, proton [chloroplast] + 2 Reduced ferredoxin [chloroplast] + Plastoquinone-9 [chloroplast] -> 2 Oxidized ferredoxin [chloroplast] + Plastoquinol-9 [chloroplast] + 4 H+, proton [thylakoidLumen]. ferredoxin---quinone oxidoreductase (H+-translocating); NDH-1L complex; 7.1.1.10 (EC 7.1.1.-), encoded by lcl_JACEGQ020000013.1_prot_KAH8490631.1_1694 or lcl_NC_040929.1_prot_YP_009555900.1_24 or lcl_NC_040929.1_prot_YP_009555901.1_25 or lcl_NC_040929.1_prot_YP_009555902.1_26 or lcl_NC_040929.1_prot_YP_009555942.1_66 or lcl_NC_040929.1_prot_YP_009555947.1_71 or lcl_NC_040929.1_prot_YP_009555949.1_73 or lcl_NC_040929.1_prot_YP_009555950.1_74 or lcl_NC_040929.1_prot_YP_009555951.1_75 or lcl_NC_040929.1_prot_YP_009555952.1_76 or lcl_NC_040929.1_prot_YP_009555953.1_77 or lcl_NC_040929.1_prot_YP_009555957.1_81.

Subsystem: Lightreactions